AGORA2 Escherichia coli BCE011 MS 01, a genome-scale metabolic model of Escherichia coli BCE011 MS 01: subsystems with one or two reactions

1. (3S)-3-Hydroxyacyl-CoA:NAD+ oxidoreductase
   (Hydroxymethylphenyl)succinyl-CoA + NAD+ <=> Benzoylsuccinyl-CoA + H+ + NADH  (cytosol)
   Genes: ECBCE011MS01_RS20215 or ECBCE011MS01_RS12175
2. 4-Carboxymethyl-4-methylbut-2-en-1,4-olide methylmutase
   4-Methylmuconolactone <=> 3-Methylmuconolactone  (cytosol)
   Genes: WP_001295318.1
Subsystem: Toluene degradation

1. 3-Hydroxypropionyl-CoA hydro-lyase
   3-hydroxypropanoyl-CoA(4-) <=> H2O + acryloyl-CoA(4-)  (cytosol)
   Genes: (ECBCE011MS01_RS12175 or ECBCE011MS01_RS20215) or (ECBCE011MS01_RS09600 or WP_001069467.1)
Subsystem: Carbon fixation pathways in prokaryotes

1. 2-Aminobut-2-enoate aminohydrolase (spontaneous)
   2-Aminobut-2-enoate + H2O <=> 2-Oxobutanoate + Ammonium  (cytosol)
   Genes: ECBCE011MS01_RS09940
Subsystem: Glycine, serine and threonine metabolism

1. biuret amidohydrolase
   Biuret + H2O <=> Allophanate + Ammonium  (cytosol)
   Genes: ECBCE011MS01_RS17405 or WP_001414076.1
2. Biuret amidohydrolase
   Biuret + H2O + H+ <=> CO2 + Ammonium + Urea  (cytosol)
   Genes: ECBCE011MS01_RS17405 or WP_001414076.1
Subsystem: Atrazine degradation

1. Benzamide diffusion extracellular to periplasm
   Benzamide [extracellular space] <=> Benzamide [periplasm]
Subsystem: Transport, extracellular

1. (3S)-citryl-CoA oxaloacetate-lyase (acetyl-CoA-forming)
   (3S)-Citryl-CoA <=> Acetyl-CoA + H+ + Oxaloacetate  (cytosol)
   Genes: ECBCE011MS01_RS05715
Subsystem: C5-branched dibasic acid metabolism

1. Cytochrome c peroxidase, EC 1.11.1.5
   2 Ferrocytochrome C + Hydrogen peroxide + 2 H+ => 2 Ferricytochrome c + 2 H2O  (cytosol)
   Genes: WP_000784827.1
2. Inorganic Diphosphatase, EC 3.6.1.1
   H2O + Diphosphate => H+ + 2 phosphate  (cytosol)
   Genes: WP_000055072.1 or ECBCE011MS01_RS22245
Subsystem: Oxidative phosphorylation

1. 3alpha,7alpha,24-trihydroxy-5beta-cholestanoyl-CoA oxidoreductase (NAD)
   25(S)-trihydroxycoprostanoyl-CoA + NAD+ <=> 3a,7a-Dihydroxy-5b-24-oxocholestanoyl-CoA + H+ + NADH  (cytosol)
   Genes: ECBCE011MS01_RS12175 or ECBCE011MS01_RS20215
2. 11-Deoxycorticosterone ketol-isomerase
   11-deoxycorticosterone <=> 20-Hydroxy-3-oxopregn-4-en-21-al  (cytosol)
   Genes: ECBCE011MS01_RS14380 or WP_000724153.1
Subsystem: Steroid metabolism

1. isochorismatase, EC 3.3.2.1
   H2O + Isochorismate => 2,3-Dihydro-2,3-dihydroxybenzoate + Pyruvate  (cytosol)
   Genes: ECBCE011MS01_RS03045 or WP_000891621.1
2. 2,3-dihydro-2,3-dihydroxybenzoate dehydrogenase, EC 1.3.1.28
   2,3-Dihydro-2,3-dihydroxybenzoate + NAD+ <=> 2,3-Dihydroxybenzoate + H+ + NADH  (cytosol)
   Genes: ECBCE011MS01_RS03050
Subsystem: Biosynthesis of siderophore group nonribosomal peptides

1. 2,3-Dimethylmalate pyruvate-lyase
   2,3-Dimethylmalate <=> Propionate + Pyruvate  (cytosol)
   Genes: WP_000639996.1
Subsystem: Nicotine degradation

1. (Gibberellin-9),2-oxoglutarate:oxygen oxidoreductase (3beta-hydroxylating)
   2-Oxoglutarate + Gibberellin A9 + O2 <=> CO2 + Gibberellin A4 + Succinate  (cytosol)
   Genes: WP_000004027.1
2. (Gibberellin-20),2-oxoglutarate:oxygen oxidoreductase (3beta-hydroxylating)
   2-Oxoglutarate + Gibberellin 20 + O2 => CO2 + Gibberellin 1 + Succinate  (cytosol)
   Genes: WP_000004027.1
Subsystem: Diterpenoid biosynthesis

1. B-galactosidase (Lactulose)
   H2O + Lactulose => D-Fructose + D-Galactose  (cytosol)
   Genes: 1116114.3.3218_12.peg or 1116114.3.354_12.peg
Subsystem: Heparan sulfate degradation

1. glutamyl-tRNA reductase, EC 1.2.1.70
   L-Glutamyl-tRNA(Glu) + H+ + NADPH => L-Glutamate 1-semialdehyde + NADP+ + tRNA (Glu)  (cytosol)
   Genes: ECBCE011MS01_RS06195 or WP_001299679.1
2. Glutamyl-tRNA synthetase, EC 6.1.1.17
   ATP + L-glutamate + tRNA (Glu) => AMP + L-Glutamyl-tRNA(Glu) + Diphosphate  (cytosol)
   Genes: ECBCE011MS01_RS12440
Subsystem: tRNA Charging

1. Beta-Galactosidase, EC 3.2.1.23
   gibberellin A1(1-) + H2O => GA2 + D-Galactose  (cytosol)
   Genes: WP_001412671.1 or ECBCE011MS01_RS01840
Subsystem: Glycosphingolipid metabolism

1. Glutathione Peroxidase, EC 1.11.1.9
   5(S)-HPETE(1-) + 2 Reduced glutathione => 5(S)-HETE + Oxidized glutathione + H2O  (cytosol)
   Genes: WP_001154168.1 or ECBCE011MS01_RS08755
Subsystem: Arachidonic acid metabolism

1. Propanoyl Coenzyme A C-Acyltransferase cytosolic
   3a,7a-Dihydroxy-5b-24-oxocholestanoyl-CoA + CoA => chenodeoxycholoyl coenzyme a + Propanoyl-CoA  (cytosol)
   Genes: WP_001335915.1 or ECBCE011MS01_RS01830
2. Alcohol Dehydrogenase Bile Acid Biosynthesis
   NAD+ + 5beta-cholestane-3alpha,7alpha,26-triol <=> H+ + NADH + 3alpha,7alpha-dihydroxy-5beta-cholestan-26-al  (cytosol)
   Genes: ECBCE011MS01_RS07425 or ECBCE011MS01_RS06360 or ECBCE011MS01_RS22425 or WP_000741518.1 or ECBCE011MS01_RS18945 or ECBCE011MS01_RS01750 or WP_001058802.1
Subsystem: Bile acid synthesis

1. 3-Sulfoalanine Carboxy-Lyase, EC 4.1.1.15, 4.1.1.29
   L-cysteate(1-) + H+ => CO2 + Taurine  (cytosol)
   Genes: WP_001414467.1 or WP_001300904.1
2. L-arginine:taurine amidinotransferase
   L-arginine + Taurine <=> Ornithine + Taurocyamine  (cytosol)
   Genes: ECBCE011MS01_RS12730 or ECBCE011MS01_RS20765 or ECBCE011MS01_RS23410 or ECBCE011MS01_RS04270
Subsystem: Taurine and hypotaurine metabolism

1. [Protein]-L-serine epimerase
   Protein serine <=> [Protein]-D-serine  (cytosol)
   Genes: ECBCE011MS01_RS20865 or WP_000201820.1
2. ATP:protein-L-histidine N(pi)-phosphotransferase
   ATP + Protein histidine => ADP + H+ + Protein N-pros-phosphohistidine  (cytosol)
   Genes: WP_001413598.1 or ECBCE011MS01_RS11955
Subsystem: Histone phosphorylation

1. cis-2-Methyl-5-isopropylhexa-2,5-dienal dehydrogenase
   cis-2-Methyl-5-isopropylhexa-2,5-dienal + H2O + NAD+ <=> cis-2-Methyl-5-isopropylhexa-2,5-dienoic acid + 2 H+ + NADH  (cytosol)
   Genes: WP_000799956.1 or ECBCE011MS01_RS18150
2. trans-2-Methyl-5-isopropylhexa-2,5-dienal dehydrogenase
   H2O + NAD+ + trans-2-Methyl-5-isopropylhexa-2,5-dienal <=> 2 H+ + NADH + trans-2-Methyl-5-isopropylhexa-2,5-dienoic acid  (cytosol)
   Genes: ECBCE011MS01_RS18150 or WP_000799956.1
Subsystem: Limonene and pinene degradation

1. Spore photoproduct lyase (EC 4.1.99.-)
   2-Methylnaphthalene + Fumarate => Naphthyl-2-methyl-succinic acid  (cytosol)
   Genes: WP_001076997.1
2. Acetyl-CoA:acetoacetyl-CoA transferase, alpha subunit (EC 2.8.3.8), EC 2.8.3.-
   Naphthyl-2-methyl-succinic acid + Succinyl-CoA <=> Naphthyl-2-methyl-succinyl-CoA + Succinate  (cytosol)
   Genes: (ECBCE011MS01_RS08665 or ECBCE011MS01_RS11570) and (ECBCE011MS01_RS11565 or ECBCE011MS01_RS08665)
Subsystem: Naphthalene degradation

1. Ornithine racemase
   Ornithine <=> D-ornithinium(1+)  (cytosol)
   Genes: ECBCE011MS01_RS12175 or ECBCE011MS01_RS20215
Subsystem: D-Arginine and D-ornithine metabolism

1. (Z)-phenylacetaldehyde-oxime hydro-lyase
   (Z)-Phenylacetaldehyde oxime <=> Benzyl cyanide + H2O  (cytosol)
   Genes: ECBCE011MS01_RS21320 or ECBCE011MS01_RS06090
Subsystem: Cyanoamino acid metabolism

1. (R)-Pantetheine Amidohydrolase, EC 3.5.1.92
   H2O + pantetheine => cysteaminium + (R)-Pantothenate  (cytosol)
   Genes: WP_001413360.1 or ECBCE011MS01_RS08960
2. ATP:Pantothenate 4-Phosphotransferase, EC 2.7.1.33
   N-[(R)-pantothenoyl]-L-cysteinate + ATP <=> N-((R)-4-Phosphopantothenoyl)-L-cysteine + ADP + H+  (cytosol)
   Genes: ECBCE011MS01_RS21040
Subsystem: CoA catabolism

1. RE1944, EC 2.3.1.65
   ATP + Lipoate <=> lipoyl-AMP(1-) + Diphosphate  (cytosol)
   Genes: ECBCE011MS01_RS23280 or ECBCE011MS01_RS23275
Subsystem: Lipoate metabolism

1. Sedoheptulose 1,7-bisphosphate 1-phosphohydrolase
   H2O + Sedoheptulose 1,7-bisphosphate => phosphate + Sedoheptulose 7-phosphate  (cytosol)
   Genes: ECBCE011MS01_RS10600
Subsystem: Carbon fixation in photosynthetic organisms

1. S-Adenosyl-L-methionine:unsaturated-phospholipid methyltransferase
   S-Adenosyl-L-methionine + Phospholipid olefinic fatty acid <=> S-Adenosyl-L-homocysteine + H+ + Phospholipid methylene fatty acid  (cytosol)
   Genes: ECBCE011MS01_RS20160
Subsystem: Isoquinoline alkaloid biosynthesis

1. Se-Adenosylselenohomocysteine Hydrolase, EC 3.3.1.1
   H2O + Se-Adenosylselenohomocysteine => Adenosine + Selenohomocysteine  (cytosol)
   Genes: WP_000891621.1
2. Selenophosphate Synthase, EC 2.7.9.3
   ATP + H2O + Selenide => AMP + phosphate + Selenophosphate  (cytosol)
   Genes: ECBCE011MS01_RS09060 or WP_000371928.1
Subsystem: Selenoamino acid metabolism